One subsystem of KBase model GCF_001021385.1, a genome-scale metabolic model of Mycobacterium sp. EPa45: 6 reactions and 11 genes.
The model file names no subsystems; reactions are grouped by the subsystem or pathway that their identifiers have in BiGG, VMH, KEGG or MetaCyc, so a group may be only a fragment of its pathway.

1. GDP-mannose 4,6-hydro-lyase (GDP-4-dehydro-6-deoxy-D-mannose-forming), EC 4.2.1.47
   GDP-mannose -> H2O + GDP-4-dehydro-D-rhamnose  (cytosol)
   Genes: AB431_RS05260
   KEGG R00888

2. GDP-L-fucose:NADP+ 4-oxidoreductase (3,5-epimerizing), EC 1.1.1.271
   NADP + GDP-L-fucose <-> NADPH + H+ + GDP-4-dehydro-D-rhamnose  (cytosol)
   Genes: AB431_RS05255
   KEGG R05692

3. ATP:D-fructose-1-phosphate 6-phosphotransferase, EC 2.7.1.56
   ATP + D-fructose-1-phosphate <-> ADP + H+ + D-fructose-1,6-bisphosphate  (cytosol)
   Genes: AB431_RS01310 and AB431_RS21280
   KEGG R02071

4. D-Fructose 1-phosphate D-glyceraldehyde-3-phosphate-lyase, EC 4.1.2.13
   D-fructose-1-phosphate <-> Glycerone-phosphate + D-Glyceraldehyde  (cytosol)
   Genes: AB431_RS02965
   KEGG R02568

5. D-Glucitol:NAD+ 2-oxidoreductase, EC 1.1.1.124, 1.1.1.138, 1.1.1.14
   NAD + Sorbitol <-> NADH + H+ + D-Fructose  (cytosol)
   Genes: AB431_RS02230 and AB431_RS19345 and AB431_RS00395 and AB431_RS26475
   KEGG R00875

6. D-Mannose 6-phosphate 1,6-phosphomutase, EC 5.4.2.8
   D-mannose-6-phosphate <-> D-Mannose1-phosphate  (cytosol)
   Genes: AB431_RS07435 and AB431_RS07880
   KEGG R01818

Subsystem: Fructose and mannose metabolism